Fatty acid elongation in an organism or community that the file does not name
Subsystem of gapfilled_cpd15560_c0 (C-CoMP-STC/GEM-mit1002), a genome-scale metabolic model of an organism or community that the file does not name. It holds 15 reactions and 11 genes.
The model file names no subsystems; reactions are grouped by the subsystem or pathway that their identifiers have in BiGG, VMH, KEGG or MetaCyc, so a group may be only a fragment of its pathway.

reaction | equation | compartment | EC | gene rule | PMID
rxn03248_c0: Hexanoyl-CoA:acetyl-CoA C-acyltransferase | Acetyl-CoA + Hexanoyl-CoA <=> CoA + 3-Oxooctanoyl-CoA | cytosol | 2.3.1.16 | 1682 or 554 or 1247 or 1607 | -
rxn03245_c0: (S)-Hydroxydecanoyl-CoA hydro-lyase | (S)-Hydroxydecanoyl-CoA <=> H2O + (2E)-Decenoyl-CoA | cytosol | 4.2.1.17, 4.2.1.74 | 1273 or 555 or 2174 or 1681 or 1248 or 2481 | -
rxn02911_c0: (S)-3-Hydroxydodecanoyl-CoA hydro-lyase | (S)-3-Hydroxydodecanoyl-CoA <=> H2O + (2E)-Dodecenoyl-CoA | cytosol | 4.2.1.17, 4.2.1.74 | 1273 or 555 or 2174 or 1681 or 1248 or 2481 | -
rxn03240_c0: (S)-3-Hydroxyhexadecanoyl-CoA hydro-lyase | (S)-3-Hydroxyhexadecanoyl-CoA <=> H2O + (2E)-Hexadecenoyl-CoA | cytosol | 4.2.1.17, 4.2.1.74 | 1273 or 555 or 2174 or 1681 or 1248 or 2481 | -
rxn02680_c0: Octanoyl-CoA:acetyl-CoA C-acyltransferase | Acetyl-CoA + Octanoyl-CoA <=> CoA + 3-Oxodecanoyl-CoA | cytosol | 2.3.1.16 | 1682 or 554 or 1247 or 1682 or 554 or 1247 or 1607 | -
rxn02804_c0: myristoyl-CoA:acetylCoA C-myristoyltransferase | Acetyl-CoA + Myristoyl-CoA <=> CoA + 3-Oxopalmitoyl-CoA | cytosol | 2.3.1.155, 2.3.1.16 | 1682 or 554 or 1247 or 1607 | -
rxn03239_c0: (S)-3-Hydroxyhexadecanoyl-CoA:NAD+ oxidoreductase | NAD + (S)-3-Hydroxyhexadecanoyl-CoA <=> NADH + H+ + 3-Oxopalmitoyl-CoA | cytosol | 1.1.1.211, 1.1.1.35 | - | -
rxn03247_c0: (S)-Hydroxyoctanoyl-CoA hydro-lyase | (S)-Hydroxyoctanoyl-CoA <=> H2O + (2E)-Octenoyl-CoA | cytosol | 4.2.1.17, 4.2.1.74 | 1273 or 555 or 2174 or 1681 or 1248 or 2481 | -
rxn03243_c0: Decanoyl-CoA:acetyl-CoA C-acyltransferase | Acetyl-CoA + Decanoyl-CoA <=> CoA + 3-Oxododecanoyl-CoA | cytosol | 2.3.1.16 | 1682 or 554 or 1247 or 1682 or 554 or 1247 or 1607 | -
rxn03249_c0: (S)-Hydroxyhexanoyl-CoA:NAD+ oxidoreductase | NAD + (S)-Hydroxyhexanoyl-CoA <=> NADH + H+ + 3-Oxohexanoyl-CoA | cytosol | 1.1.1.211, 1.1.1.35 | 1681 or 1248 or 555 | -
rxn00874_c0: butanoyl-CoA:acetyl-CoA C-butanoyltransferase | Acetyl-CoA + Butyryl-CoA <=> CoA + 3-Oxohexanoyl-CoA | cytosol | 2.3.1.16, 2.3.1.9 | 1682 or 554 or 1247 or 1682 or 1607 | -
rxn00943_c0: Palmitoyl-CoA hydrolase | H2O + Palmitoyl-CoA => CoA + H+ + Palmitate | cytosol | 3.1.2.2, 3.1.2.22 | 1938 | -
rxn03241_c0: (S)-3-Hydroxytetradecanoyl-CoA hydro-lyase | (S)-3-Hydroxytetradecanoyl-CoA <=> H2O + (2E)-Tetradecenoyl-CoA | cytosol | 4.2.1.17, 4.2.1.74 | 1273 or 555 or 2174 or 1681 or 1248 or 2481 | -
rxn03250_c0: (S)-Hydroxyhexanoyl-CoA hydro-lyase | (S)-Hydroxyhexanoyl-CoA <=> H2O + (2E)-Hexenoyl-CoA | cytosol | 4.2.1.-, 4.2.1.17, 4.2.1.74 | 1273 or 555 or 2174 or 1681 or 1248 or 2481 | -
rxn06510_c0: Lauroyl-CoA:acetyl-CoA C-acyltransferase | Acetyl-CoA + Lauroyl-CoA <=> CoA + 3-Oxotetradecanoyl-CoA | cytosol | 2.3.1.16 | 1607 or 1682 or 554 or 1247 or 1682 or 554 or 1247 | -

Genes: 1682, 554, 1247, 1607, 1273, 555, 2174, 1681, 1248, 2481, 1938